One carbon pool by folate in Lactobacillus delbrueckii subsp. jakobsenii
Subsystem of Lactobacillus delbrueckii subsp. jakobsenii ZN7a-9 = DSM 26046 (Tjmoutinho/Lactobacillus), a genome-scale metabolic model of Lactobacillus delbrueckii subsp. jakobsenii. It holds 10 reactions and 6 genes.
The model file names no subsystems; reactions are grouped by the subsystem or pathway that their identifiers have in BiGG, VMH, KEGG or MetaCyc, so a group may be only a fragment of its pathway.

- NADP + 5-10-Methylenetetrahydrofolate <-> NADPH + 5-10-Methenyltetrahydrofolate in the cytosol. 5,10-methylenetetrahydrofolate:NADP+ oxidoreductase (EC 1.5.1.5), encoded by 1217420_._5_._peg_._367 and 1217420_._5_._peg_._367.
- H2O + 5-10-Methenyltetrahydrofolate <-> H+ + 10-Formyltetrahydrofolate in the cytosol. 5,10-Methenyltetrahydrofolate 5-hydrolase(decyclizing) (EC 3.5.4.9), encoded by 1217420_._5_._peg_._808 or (1217420_._5_._peg_._367 and 1217420_._5_._peg_._367).
- ATP + Formate + Tetrahydrofolate <-> ADP + Phosphate + 10-Formyltetrahydrofolate in the cytosol. Formate:tetrahydrofolate ligase (ADP-forming) (EC 6.3.4.3), encoded by 1217420_._5_._peg_._808.
- 2 H+ + Tetrahydrofolate + N-Formyl-GAR <-> H2O + 5-10-Methenyltetrahydrofolate + GAR in the cytosol. rxn03005 (EC 2.1.2.2), encoded by 1217420_._5_._peg_._1543.
- H2O + 5-10-Methenyltetrahydrofolate <-> H+ + 5-Formyltetrahydrofolate in the cytosol. S-Aminomethyldihydrolipoylprotein:(6S)-tetrahydrofolate aminomethyltransferase (ammonia-forming) (EC 2.1.2.10), encoded by 1217420_._5_._peg_._1543.
- L-Glutamate + 5-Formyltetrahydrofolate <-> H+ + Tetrahydrofolate + N-Formyl-L-glutamate in the cytosol. 5-Formyltetrahydrofolate:L-glutamate N-formiminotransferase (EC 2.1.2.5), encoded by 1217420_._5_._peg_._379.
- NADP + Tetrahydrofolate <-> NADPH + H+ + Dihydrofolate in the cytosol. 5,6,7,8-Tetrahydrofolate:NADP+ oxidoreductase (EC 1.5.1.3), encoded by 1217420_._5_._peg_._1654.
- NADP + Dihydrofolate <-> NADPH + H+ + Folate in the cytosol. Dihydrofolate:NADP+ oxidoreductase (EC 1.5.1.3), encoded by 1217420_._5_._peg_._1654.
- ATP + 5-Formyltetrahydrofolate -> ADP + Phosphate + 5-10-Methenyltetrahydrofolate in the cytosol. 5-Formyltetrahydrofolate cyclo-ligase (ADP-forming) (EC 6.3.3.2), encoded by 1217420_._5_._peg_._1504.
- NADPH + H+ + 5-10-Methylenetetrahydrofolate -> NADP + 5-Methyltetrahydrofolate in the cytosol. 5-methyltetrahydrofolate:NADP+ oxidoreductase (EC 1.5.1.20), no gene assigned.

Genes: 1217420_._5_._peg_._367, 1217420_._5_._peg_._379, 1217420_._5_._peg_._808, 1217420_._5_._peg_._1504, 1217420_._5_._peg_._1543, 1217420_._5_._peg_._1654